gapseq_com (YunliEricHsieh/IMIC): suberin monomers biosynthesis
Organism: an organism or community that the file does not name
53 reactions and 82 genes.
The model file names no subsystems; reactions are grouped by the subsystem or pathway that their identifiers have in BiGG, VMH, KEGG or MetaCyc, so a group may be only a fragment of its pathway.

1. L-phenylalanine ammonia-lyase (trans-cinnamate-forming)
   L-Phenylalanine-c0 => NH3-c0 + (E)-Cinnamate-c0  (c 8)
   Genes: HLX50_03325

2. Butanoate:CoA ligase (AMP-forming)
   ATP-c0 + Butyrate-c0 + CoA-c0 => H+-c0 + PPi-c0 + Butyryl-CoA-c0 + AMP-c0  (c 8)
   Genes: HLX50_02140 or HLX50_04245 or HLX50_08315

3. fatty-acid--CoA ligase (Iso-C16:1)
   H+-c0 + PPi-c0 + AMP-c0 + Iso-C16-c0 => ATP-c0 + CoA-c0 + Fatty acid (Iso-C16-c0  (c 8)
   Genes: HLX50_21315

4. Palmitate:CoA ligase (AMP-forming)
   Palmitate-c0 + ATP-c0 + CoA-c0 => H+-c0 + PPi-c0 + Palmitoyl-CoA-c0 + AMP-c0  (c 8)
   Genes: HLX50_05355 or HLX50_09775 or HLX50_10420 or HLX50_18945 or HLX50_19225

5. Palmitoyl-CoA hydrolase
   Palmitoyl-CoA-c0 + H2O-c0 => H+-c0 + Palmitate-c0 + CoA-c0  (c 8)
   Genes: HLX50_06920

6. trans-5-O-(4-coumaroyl)-D-quinate,NADPH:oxygen oxidoreductase (3'-hydorxylating)
   H+-c0 + p-Coumaroyl quinic acid-c0 + O2-c0 + NADPH-c0 => NADP-c0 + Chlorogenate-c0 + H2O-c0  (c 8)
   Genes: HLX50_22305

7. decanoyl-CoA hydrolase
   Decanoyl-CoA-c0 + H2O-c0 => H+-c0 + Decanoate-c0 + CoA-c0  (c 8)
   Genes: HLX50_00165

8. RXN-13614.c
   Decanoate-c0 + ATP-c0 + CoA-c0 => H+-c0 + Decanoyl-CoA-c0 + PPi-c0 + AMP-c0  (c 8)
   Genes: HLX50_05355 or HLX50_09775 or HLX50_10420 or HLX50_18945 or HLX50_19225

9. fatty-acid--CoA ligase (anteiso-C17:1)
   H+-c0 + PPi-c0 + AMP-c0 + Anteiso-C17-c0 => ATP-c0 + CoA-c0 + Fatty acid (Anteiso-C17-c0  (c 8)
   Genes: HLX50_02045

10. FACOAL140(ISO)
   ATP-c0 + CoA-c0 + fa1-c0 => PPi-c0 + AMP-c0 + fa1coa-c0  (c 8)
   Genes: HLX50_01035 or HLX50_03260 or HLX50_03455 or HLX50_14990 or HLX50_20295 or HLX50_22670 or HLX50_20085 or HLX50_22525

11. fatty-acid--CoA ligase (Iso-C17:1)
   H+-c0 + PPi-c0 + AMP-c0 + Iso-C17-c0 => ATP-c0 + CoA-c0 + Fatty acid (Iso-C17-c0  (c 8)
   Genes: HLX50_09390

12. FACOAL150(anteiso)
   ATP-c0 + CoA-c0 + fa4-c0 => PPi-c0 + AMP-c0 + fa4coa-c0  (c 8)
   Genes: HLX50_01035 or HLX50_03260 or HLX50_03455 or HLX50_14990 or HLX50_20295 or HLX50_22670 or HLX50_10105

13. FACOAL150(ISO)
   ATP-c0 + CoA-c0 + fa3-c0 => PPi-c0 + AMP-c0 + fa3coa-c0  (c 8)
   Genes: HLX50_01035 or HLX50_03260 or HLX50_03455 or HLX50_14990 or HLX50_20295 or HLX50_22670 or HLX50_10105

14. FACOAL160(ISO)
   ATP-c0 + CoA-c0 + fa6-c0 => PPi-c0 + AMP-c0 + fa6coa-c0  (c 8)
   Genes: HLX50_01035 or HLX50_03260 or HLX50_03455 or HLX50_14990 or HLX50_20295 or HLX50_22670 or HLX50_10105

15. FACOAL170(anteiso)
   ATP-c0 + CoA-c0 + fa12-c0 => PPi-c0 + AMP-c0 + fa12coa-c0  (c 8)
   Genes: HLX50_01035 or HLX50_03260 or HLX50_03455 or HLX50_14990 or HLX50_20295 or HLX50_22670 or HLX50_10105

16. FACOAL170(ISO)
   ATP-c0 + CoA-c0 + fa11-c0 => PPi-c0 + AMP-c0 + fa11coa-c0  (c 8)
   Genes: HLX50_01035 or HLX50_03260 or HLX50_03455 or HLX50_14990 or HLX50_20295 or HLX50_22670 or HLX50_10105

17. acyl-coenzyme A ligase
   ATP-c0 + Myristic acid-c0 + CoA-c0 => H+-c0 + PPi-c0 + Myristoyl-CoA-c0 + AMP-c0  (c 8)
   Genes: HLX50_00875

18. myristoyl-CoA hydrolase
   Myristoyl-CoA-c0 + H2O-c0 => H+-c0 + Myristic acid-c0 + CoA-c0  (c 8)
   Genes: HLX50_15205 and HLX50_21835

19. trans-5-O-(4-coumaroyl)-D-shikimate,NADPH:oxygen oxidoreductase (3'-hydorxylating)
   H+-c0 + 4-Coumaroylshikimate-c0 + O2-c0 + NADPH-c0 => 5-O-Caffeoylshikimic acid-c0 + NADP-c0 + H2O-c0  (c 8)
   Genes: HLX50_20085 or HLX50_22525

20. lauroyl-CoA hydrolase
   Lauroyl-CoA-c0 + H2O-c0 => H+-c0 + ddca-c0 + CoA-c0  (c 8)
   Genes: HLX50_07305

21. acyl-coenzyme A ligase
   ATP-c0 + ddca-c0 + CoA-c0 => H+-c0 + PPi-c0 + Lauroyl-CoA-c0 + AMP-c0  (c 8)
   Genes: HLX50_05355 or HLX50_09775 or HLX50_10420 or HLX50_18945 or HLX50_19225

22. fatty-acid-CoA ligase (decanoate transport via vectoral Co-A coupling)
   ATP-c0 [c 8] + CoA-c0 [c 8] + H+-e0 [extracellular space] + Decanoate-e0 [extracellular space] => 2 H+-c0 [c 8] + Decanoyl-CoA-c0 [c 8] + PPi-c0 [c 8] + AMP-c0 [c 8]
   Genes: HLX50_10900

23. fatty-acid-CoA ligase (dodecanoate transport via vectoral Co-A coupling)
   ATP-c0 [c 8] + CoA-c0 [c 8] + H+-e0 [extracellular space] + ddca-e0 [extracellular space] => 2 H+-c0 [c 8] + PPi-c0 [c 8] + Lauroyl-CoA-c0 [c 8] + AMP-c0 [c 8]
   Genes: HLX50_00170

24. fatty-acid-CoA ligase (tetradecanoate transport via vectoral Co-A coupling)
   ATP-c0 [c 8] + CoA-c0 [c 8] + H+-e0 [extracellular space] + Myristic acid-e0 [extracellular space] => 2 H+-c0 [c 8] + PPi-c0 [c 8] + Myristoyl-CoA-c0 [c 8] + AMP-c0 [c 8]
   Genes: HLX50_12195

25. fatty-acid-CoA ligase (tetradecenoate transport via vectoral Co-A coupling)
   ATP-c0 [c 8] + CoA-c0 [c 8] + H+-e0 [extracellular space] + tetradecenoate-e0 [extracellular space] => H+-c0 [c 8] + PPi-c0 [c 8] + AMP-c0 [c 8] + Tetradecenoyl-CoA-c0 [c 8]
   Genes: HLX50_09545

26. fatty-acid-CoA ligase (hexadecanoate transport via vectoral Co-A coupling)
   ATP-c0 [c 8] + CoA-c0 [c 8] + H+-e0 [extracellular space] + Palmitate-e0 [extracellular space] => 2 H+-c0 [c 8] + PPi-c0 [c 8] + Palmitoyl-CoA-c0 [c 8] + AMP-c0 [c 8]
   Genes: HLX50_12035

27. fatty-acid-CoA ligase (hexadecenoate transport via vectoral Co-A coupling)
   ATP-c0 [c 8] + CoA-c0 [c 8] + H+-e0 [extracellular space] + hexadecenoate-e0 [extracellular space] => H+-c0 [c 8] + PPi-c0 [c 8] + Hexadecenoyl-CoA-c0 [c 8] + AMP-c0 [c 8]
   Genes: HLX50_07235

28. fatty-acid-CoA ligase (octadecanoate transport via vectoral Co-A coupling)
   ATP-c0 [c 8] + CoA-c0 [c 8] + H+-e0 [extracellular space] + ocdca-e0 [extracellular space] => 2 H+-c0 [c 8] + PPi-c0 [c 8] + strcoa-c0 [c 8] + AMP-c0 [c 8]
   Genes: HLX50_12750 or HLX50_12775

29. Stearoyl-CoA hydrolase
   strcoa-c0 + H2O-c0 => H+-c0 + ocdca-c0 + CoA-c0  (c 8)
   Genes: HLX50_12750

30. acyl-coenzyme A ligase
   ocdca-c0 + ATP-c0 + CoA-c0 => H+-c0 + PPi-c0 + strcoa-c0 + AMP-c0  (c 8)
   Genes: HLX50_05355 or HLX50_09775 or HLX50_10420 or HLX50_18945 or HLX50_19225

31. fatty-acid-CoA ligase (octadecenoate transport via vectoral Co-A coupling)
   ATP-c0 [c 8] + CoA-c0 [c 8] + H+-e0 [extracellular space] + octadecenoate-e0 [extracellular space] => H+-c0 [c 8] + PPi-c0 [c 8] + 2 Oleoyl-CoA-c0 [c 8] + AMP-c0 [c 8]
   Genes: HLX50_12750 or HLX50_12775

32. Oleoyl-CoA hydrolase
   Oleoyl-CoA-c0 + H2O-c0 => H+-c0 + Oleate-c0 + CoA-c0  (c 8)
   Genes: HLX50_09770 or HLX50_23190

33. RXN-9644.c
   Oleate-c0 + ATP-c0 + CoA-c0 => H+-c0 + PPi-c0 + 2 Oleoyl-CoA-c0 + AMP-c0  (c 8)
   Genes: HLX50_09390

34. fatty-acid-CoA ligase (hexanoate transport via vectoral Co-A coupling)
   ATP-c0 [c 8] + CoA-c0 [c 8] + H+-e0 [extracellular space] + Hexanoate-e0 [extracellular space] => 2 H+-c0 [c 8] + PPi-c0 [c 8] + Hexanoyl-CoA-c0 [c 8] + AMP-c0 [c 8]
   Genes: HLX50_19340

35. fatty-acid-CoA ligase (octanoate transport via vectoral Co-A coupling)
   ATP-c0 [c 8] + CoA-c0 [c 8] + H+-e0 [extracellular space] + octanoate-e0 [extracellular space] => 2 H+-c0 [c 8] + Octanoyl-CoA-c0 [c 8] + PPi-c0 [c 8] + AMP-c0 [c 8]
   Genes: HLX50_06835

36. octanoyl-CoA ligase
   ATP-c0 + CoA-c0 + octanoate-c0 => H+-c0 + Octanoyl-CoA-c0 + PPi-c0 + AMP-c0  (c 8)
   Genes: HLX50_05355 or HLX50_09775 or HLX50_10420 or HLX50_18945 or HLX50_19225

37. fatty-acid--CoA ligase (octadecynoate)
   ATP-c0 + octadecynoate-c0 + CoA-c0 => PPi-c0 + AMP-c0 + Octadecynoyl-CoA-c0  (c 8)
   Genes: HLX50_05355 or HLX50_09775 or HLX50_10420 or HLX50_18945 or HLX50_19225

38. fatty-acid--CoA ligase (Iso-C16:1)
   ATP-c0 + CoA-c0 + Fatty acid (Iso-C16-c0 => H+-c0 + PPi-c0 + AMP-c0 + Iso-C16-c0  (c 8)
   Genes: HLX50_07270

39. fatty-acid--CoA ligase (anteiso-C17:1)
   ATP-c0 + CoA-c0 + Fatty acid (Anteiso-C17-c0 => H+-c0 + PPi-c0 + AMP-c0 + Anteiso-C17-c0  (c 8)
   Genes: HLX50_07270

40. fatty-acid--CoA ligase (Iso-C17:1)
   ATP-c0 + CoA-c0 + Fatty acid (Iso-C17-c0 => H+-c0 + PPi-c0 + AMP-c0 + Iso-C17-c0  (c 8)
   Genes: HLX50_07270

41. fatty-acid--CoA ligase (Iso-C14:0)
   ATP-c0 + CoA-c0 + fa1-c0 => PPi-c0 + AMP-c0 + Iso-C14-c0  (c 8)
   Genes: HLX50_10455

42. fatty-acid--CoA ligase (anteiso-C15:0)
   ATP-c0 + CoA-c0 + fa4-c0 => PPi-c0 + AMP-c0 + Anteiso-C15-c0  (c 8)
   Genes: HLX50_22555

43. fatty-acid--CoA ligase (Iso-C15:0)
   ATP-c0 + CoA-c0 + fa3-c0 => PPi-c0 + AMP-c0 + Iso-C15-c0  (c 8)
   Genes: HLX50_21030

44. fatty-acid--CoA ligase (Iso-C16:0)
   ATP-c0 + CoA-c0 + fa6-c0 => PPi-c0 + AMP-c0 + Iso-C16-c0  (c 8)
   Genes: HLX50_08245

45. fatty-acid--CoA ligase (Iso-C17:0)
   ATP-c0 + CoA-c0 + fa11-c0 => PPi-c0 + AMP-c0 + Iso-C17-c0  (c 8)
   Genes: HLX50_04185 or HLX50_19545

46. Icosanoyl-CoA hydrolase
   Icosanoyl-CoA-c0 + H2O-c0 => 2 H+-c0 + Arachidic acid-c0 + CoA-c0  (c 8)
   Genes: HLX50_02045

47. Linoleoyl-CoA hydrolase
   Linoleoyl-CoA-c0 + H2O-c0 => 2 H+-c0 + Linoleate-c0 + CoA-c0  (c 8)
   Genes: HLX50_09770 or HLX50_23190

48. R08178
   alpha-Linolenoyl-CoA-c0 + H2O-c0 => 2 H+-c0 + Linolenate-c0 + CoA-c0  (c 8)
   Genes: HLX50_09390

49. R08179
   (5Z,8Z,11Z,14Z,17Z)-Icosapentaenoyl-CoA-c0 + H2O-c0 => 2 H+-c0 + CoA-c0 + Eicosapentaenoic acid-c0  (c 8)
   Genes: HLX50_11525

50. R08180
   (4Z,7Z,10Z,13Z,16Z,19Z)-Docosahexaenoyl-CoA-c0 + H2O-c0 => 2 H+-c0 + Docosahexaenoic acid-c0 + CoA-c0  (c 8)
   Genes: HLX50_21825

51. R08181
   gamma-Linolenoyl-CoA-c0 + H2O-c0 => 2 H+-c0 + Gamolenic acid-c0 + CoA-c0  (c 8)
   Genes: HLX50_15100 or HLX50_22625

52. R08182
   8,11,14-Icosatrienoyl-CoA-c0 + H2O-c0 => 2 H+-c0 + 8,11,14-Icosatrienoate-c0 + CoA-c0  (c 8)
   Genes: (HLX50_01275 and (HLX50_02025 or HLX50_02140 or HLX50_04245 or HLX50_05355 or HLX50_06070 or HLX50_08055 or HLX50_08315 or HLX50_08810 or HLX50_09540 or HLX50_09770 or HLX50_09775 or HLX50_09810 or HLX50_10420 or HLX50_10870 or HLX50_11865 or HLX50_12035 or HLX50_12590 or HLX50_12600 or HLX50_12605 or HLX50_12615 or HLX50_12620 or HLX50_12630 or HLX50_12875 or HLX50_12880 or HLX50_16200 or HLX50_18945 or HLX50_19225 or HLX50_20600 or HLX50_20680 or HLX50_20705 or HLX50_22920 or HLX50_24185 or HLX50_24845) and (HLX50_04175 or HLX50_10145 or HLX50_21100) and HLX50_04790 and HLX50_12595 and HLX50_20985) or HLX50_10275

53. R08183
   Arachidonyl-CoA-c0 + H2O-c0 => 2 H+-c0 + Arachidonate-c0 + CoA-c0  (c 8)
   Genes: (HLX50_01275 and (HLX50_02025 or HLX50_02140 or HLX50_04245 or HLX50_05355 or HLX50_06070 or HLX50_08055 or HLX50_08315 or HLX50_08810 or HLX50_09540 or HLX50_09770 or HLX50_09775 or HLX50_09810 or HLX50_10420 or HLX50_10870 or HLX50_11865 or HLX50_12035 or HLX50_12590 or HLX50_12600 or HLX50_12605 or HLX50_12615 or HLX50_12620 or HLX50_12630 or HLX50_12875 or HLX50_12880 or HLX50_16200 or HLX50_18945 or HLX50_19225 or HLX50_20600 or HLX50_20680 or HLX50_20705 or HLX50_22920 or HLX50_24185 or HLX50_24845) and (HLX50_04175 or HLX50_10145 or HLX50_21100) and HLX50_04790 and HLX50_12595 and HLX50_20985) or HLX50_10275

Genes: HLX50_03325, HLX50_02140, HLX50_04245, HLX50_08315, HLX50_06920, HLX50_05355, HLX50_09775, HLX50_10420, HLX50_18945, HLX50_19225, HLX50_22305, HLX50_01035, HLX50_03260, HLX50_03455, HLX50_14990, HLX50_20295, HLX50_22670, HLX50_20085, HLX50_22525, HLX50_10105, HLX50_00875, HLX50_00165, HLX50_07305, HLX50_15205, HLX50_21835, HLX50_12750, HLX50_10900, HLX50_00170, HLX50_12195, HLX50_09545, HLX50_12035, HLX50_07235, HLX50_12775, HLX50_19340, HLX50_06835, HLX50_07270, HLX50_10455, HLX50_22555, HLX50_21030, HLX50_08245, HLX50_04185, HLX50_19545, HLX50_02045, HLX50_09770, HLX50_23190, HLX50_09390, HLX50_11525, HLX50_21825, HLX50_15100, HLX50_22625, HLX50_01275, HLX50_02025, HLX50_06070, HLX50_08055, HLX50_08810, HLX50_09540, HLX50_09810, HLX50_10870, HLX50_11865, HLX50_12590, HLX50_12600, HLX50_12605, HLX50_12615, HLX50_12620, HLX50_12630, HLX50_12875, HLX50_12880, HLX50_16200, HLX50_20600, HLX50_20680, HLX50_20705, HLX50_22920, HLX50_24185, HLX50_24845, HLX50_04175, HLX50_10145, HLX50_21100, HLX50_04790, HLX50_12595, HLX50_20985, HLX50_10275, HLX50_21315